One subsystem of AGORA2 Bifidobacterium longum infantis 157F NC, a genome-scale metabolic model of Bifidobacterium longum infantis 157F NC, version 2.01: 9 reactions and 12 genes.

- chorismate + L-glutamine → anthranilate + L-glutamate + H+ + Pyruvate in the cytosol. anthranilate synthase (EC 4.1.3.27), encoded by 565040.3.1145_1.peg or 565040.3.46_2.peg. MetaNetX MNXR32743.
- anthranilate + 5-Phospho-alpha-D-ribose 1-diphosphate → Diphosphate + N-(5-Phospho-D-ribosyl)anthranilate in the cytosol. anthranilate phosphoribosyltransferase (EC 2.4.2.18), encoded by 565040.3.1252_5.peg. MetaNetX MNXR68365.
- N-(5-Phospho-D-ribosyl)anthranilate ⇌ 1-(2-Carboxyphenylamino)-1-deoxy-D-ribulose 5-phosphate in the cytosol. phosphoribosylanthranilate isomerase (EC 5.3.1.24), encoded by 565040.3.1380_7.peg or 565040.3.1580_6.peg. MetaNetX MNXR4422.
- 1-(2-Carboxyphenylamino)-1-deoxy-D-ribulose 5-phosphate + H+ → C-(3-Indolyl)-glycerol 3-phosphate + CO2 + H2O in the cytosol. indole-3-glycerol-phosphate synthase (EC 4.1.1.48), encoded by 565040.3.1021_9_11.peg. MetaNetX MNXR3091.
- C-(3-Indolyl)-glycerol 3-phosphate + L-serine → Glyceraldehyde 3-phosphate + H2O + L-tryptophan in the cytosol. tryptophan synthase (indoleglycerol phosphate) (EC 4.2.1.20), encoded by 565040.3.1021_9_11.peg or 565040.3.1022_10.peg. MetaNetX MNXR7565.
- 2-Oxoglutarate + L-tryptophan ⇌ L-glutamate + Indolepyruvate in the cytosol. tryptophan transaminase (EC 2.6.1.27), encoded by 391904.8.peg.847.
- C-(3-Indolyl)-glycerol 3-phosphate → Glyceraldehyde 3-phosphate + Indole in the cytosol. tryptophan synthase (indoleglycerol phosphate) (EC 4.1.2.8, 4.2.1.20), encoded by 565040.3.peg.1021 and 565040.3.peg.1022.
- Indole + L-serine → H2O + L-tryptophan in the cytosol. tryptophan synthase (indole) (EC 4.2.1.122, 4.2.1.20), encoded by 565040.3.peg.1021 and 565040.3.peg.1022.
- chorismate + Ammonium → anthranilate + H2O + H+ + Pyruvate in the cytosol. anthranilate synthase 2 (EC 4.1.3.27), encoded by 565040.3.peg.1145 and 565040.3.peg.46. MetaNetX MNXR81688.

Genes: 565040.3.1252_5.peg, 565040.3.1145_1.peg, 565040.3.46_2.peg, 565040.3.peg.1145, 565040.3.peg.46, 565040.3.1021_9_11.peg, 565040.3.1380_7.peg, 565040.3.1580_6.peg, 565040.3.1022_10.peg, 565040.3.peg.1021, 565040.3.peg.1022, 391904.8.peg.847

Subsystem: Tryptophan metabolism